Path2Models BMID000000142613: N-Glycan biosynthesis
Organism: Bacillus subtilis subsp. subtilis str. BAB-1
1 reaction and 1 gene.
The model assigns no subsystems; reactions are grouped by the KEGG pathway of their KEGG reaction, so a group may be only a fragment of its pathway. Arrows are two-way because the pipeline did not curate directions.

1. GDPmannose:dolichyl-phosphate O-beta-D-mannosyltransferase (MNXR59218_i), EC 2.4.1.83
   H(+) + GDP-alpha-D-mannose + Dolichyl phosphate <=> Dolichyl phosphate D-mannose + GDP(2-)  (intracellular)
   Genes: I653_06600